Pathway: Phosphotransferase system (PTS) - Bacillus anthracis A16
KEGG pathway bant02060
Organism: Bacillus anthracis A16 (Prokaryotes > Bacteria > Bacilli > Bacillus)
The steps and any description are KEGG's general ones. This genome's genes are matched to them by orthology.
Only part of this genome's gene assignments is listed here.
Class: Environmental Information Processing > Membrane transport

[Interactions and regulation (reference wiring, genes placed by orthology)]
* A16_42680 [ptsI] activates A16_42690 [ptsH] by phosphorylation.
* A16_42690 [ptsH] activates A16_55740 [crr], A16_05390 [nagE], A16_08380 [scrA]/A16_09080 [scrA], the complex of A16_06910 [treB] + A16_55740 [crr], the complex of A16_08770 [celB] group (A16_08770 [celB], A16_24940 [celB], A16_54560 [celB], A16_54610 [celB]) + A16_08760 [celA] group (A16_08760 [celA], A16_24930 [celA], A16_54570 [celA], A16_54620 [celA]) + A16_08750 [celC]/A16_54550 [celC]/A16_54600 [celC] and A16_42700 [ptsG] by phosphorylation.
* A16_55740 [crr] is linked to D-Glucose 6-phosphate (relation type not given).
* A16_42700 [ptsG] is linked to D-Glucose 6-phosphate (relation type not given).
* A16_05390 [nagE] is linked to N-Acetyl-D-glucosamine 6-phosphate (relation type not given).
* A16_55740 [crr] is linked to Maltose 6'-phosphate/D-Glucose 6-phosphate (relation type not given).
* A16_08380 [scrA]/A16_09080 [scrA] is linked to Sucrose 6-phosphate (relation type not given).
* A16_55740 [crr] is linked to Arbutin 6-phosphate/Salicin 6-phosphate/6-Phospho-beta-D-glucosyl-(1,4)-D-glucose (relation type not given).
* A16_55740 [crr] is linked to N-Acetylmuramic acid 6-phosphate (relation type not given).
* The complex of A16_06910 [treB] + A16_55740 [crr] is linked to alpha,alpha'-Trehalose 6-phosphate (relation type not given).
* The complex of A16_08770 [celB] group + A16_08760 [celA] group + A16_08750 [celC]/A16_54550 [celC]/A16_54600 [celC] is linked to N,N'-Diacetylchitobiose 6'-phosphate/6-Phospho-beta-D-glucosyl-(1,4)-D-glucose (relation type not given).
* A16_42690 [ptsH] activates A16_38500 [fruA] by phosphorylation.
* D-Glucose is linked to A16_55740 [crr] (relation type not given).
* A16_38510 [fruK] is linked to beta-D-Fructose 1,6-bisphosphate (relation type not given).
* N-Acetyl-D-glucosamine is linked to A16_05390 [nagE] (relation type not given).
* Maltose/D-Glucose is linked to A16_55740 [crr] (relation type not given).
* D-Glucose/D-Glucoside is linked to A16_42700 [ptsG] (relation type not given).
* Sucrose is linked to A16_08380 [scrA]/A16_09080 [scrA] (relation type not given).
* Arbutin/Salicin/Cellobiose is linked to A16_55740 [crr] (relation type not given).
* alpha,alpha-Trehalose is linked to the complex of A16_06910 [treB] + A16_55740 [crr] (relation type not given).
* N-Acetylmuramate is linked to A16_55740 [crr] (relation type not given).
* Cellobiose/Chitobiose is linked to the complex of A16_08770 [celB] group + A16_08760 [celA] group + A16_08750 [celC]/A16_54550 [celC]/A16_54600 [celC] (relation type not given).

[Genes]
* A16_38510: 1-phosphofructokinase [K00882; EC 2.7.1.56]
* A16_08750: PTS lactose/cellobiose transporter subunit IIA [K02759; EC 2.7.1.196, 2.7.1.205]
* A16_54550: PTS lactose/cellobiose transporter subunit IIA [K02759; EC 2.7.1.196, 2.7.1.205]
* A16_54600: PTS lactose/cellobiose transporter subunit IIA [K02759; EC 2.7.1.196, 2.7.1.205]
* A16_08760: PTS sugar transporter subunit IIB [K02760; EC 2.7.1.196, 2.7.1.205]
* A16_24930: PTS sugar transporter subunit IIB [K02760; EC 2.7.1.196, 2.7.1.205]
* A16_54570: PTS sugar transporter subunit IIB [K02760; EC 2.7.1.196, 2.7.1.205]
* A16_54620: PTS sugar transporter subunit IIB [K02760; EC 2.7.1.196, 2.7.1.205]
* A16_08770: PTS cellbiose transporter subunit IIC [K02761]
* A16_24940: PTS lactose transporter subunit IIC [K02761]
* A16_54560: PTS system, cellobiose-specific IIC component [K02761]
* A16_54610: PTS system, cellobiose-specific IIC component [K02761]
* A16_38500: PTS fructose transporter subunit IIC [K02770; EC 2.7.1.202]
* A16_55740: PTS glucose transporter subunit IIA [K02777; EC 2.7.1.-]
* A16_42690: phosphocarrier protein HPr [K02784]
* A16_05390: PTS N-acetylglucosamine transporter subunit IIB [K02804; EC 2.7.1.193]
* A16_08380: PTS sucrose transporter subunit IIBC [K02810; EC 2.7.1.211]
* A16_09080: PTS sugar transporter subunit IIC [K02810; EC 2.7.1.211]
* A16_06910: trehalose permease IIC protein [K02819; EC 2.7.1.201]
* A16_42680: phosphoenolpyruvate--protein phosphotransferase [K08483; EC 2.7.3.9]
* A16_04130: PTS transporter subunit IICB [K20108; EC 2.7.1.208]
* A16_42700: PTS glucose transporter subunit IICBA [K20118; EC 2.7.1.199]
